One subsystem of ecModel_batch (SysBioChalmers/EnzymeConstrained_humanModels), a genome-scale metabolic model of Homo sapiens: 85 reactions and 17 genes.

1. Leukotriene-B4 20-Monooxygenase, EC 1.14.13.30
   10,11-dihydro-12-epi-LTB4 + H+ + NADPH + O2 => 20-OH-10,11-dihydro-LTB4 + H2O + NADP+  (cytosol)

2. Acyl Coenzyme A Oxidase (arm)
   O2 + omega-COOH-dinor-LTE4-CoA => pmet_RE3580X  (peroxisome)
   Genes: ACAA1 or ACOX3 or ACOX1 or ACOX2

3. Acyl Coenzyme A Oxidase (No1)
   1.8769e-05 prot_P09110 [extracellular] + pmet_RE3580X [peroxisome] => 18-COOH-(16E)-dinor-LTE5-CoA [peroxisome] + H2O2 [peroxisome]
   Genes: ACAA1

4. Acyl Coenzyme A Oxidase (No2)
   12.8601 prot_O15254 [extracellular] + pmet_RE3580X [peroxisome] => 18-COOH-(16E)-dinor-LTE5-CoA [peroxisome] + H2O2 [peroxisome]
   Genes: ACOX3

5. Acyl Coenzyme A Oxidase (No3)
   12.8601 prot_Q15067 [extracellular] + pmet_RE3580X [peroxisome] => 18-COOH-(16E)-dinor-LTE5-CoA [peroxisome] + H2O2 [peroxisome]
   Genes: ACOX1

6. Acyl Coenzyme A Oxidase (No4)
   6.797e-06 prot_Q99424 [extracellular] + pmet_RE3580X [peroxisome] => 18-COOH-(16E)-dinor-LTE5-CoA [peroxisome] + H2O2 [peroxisome]
   Genes: ACOX2

7. HMR_8552
   H2O + LTD4 => glycine + leukotriene E4  (cytosol)

8. (reversible)
   glycine + leukotriene E4 => H2O + LTD4  (cytosol)

9. Formation of Thromboxane B2
   H2O + thromboxane A2 => Thromboxane B2  (cytosol)

10. NAD Dependent 11-Hydroxythromboxane B2 Dehydrogenase
   NAD+ + Thromboxane B2 => 11-dehydro-thromboxane B2 + H+ + NADH  (cytosol)

11. Formation of Thromboxane B2 (reversible)
   Thromboxane B2 => H2O + thromboxane A2  (cytosol)

12. (arm)
   (13E)-11alpha-hydroxy-9,15-dioxoprost-13-enoate + H+ + NADPH => pmet_HMR_8546  (cytosol)
   Genes: DHRS4 or CBR1 or CBR3

13. (No1)
   1.5518e-06 prot_Q9BTZ2 [extracellular] + pmet_HMR_8546 [cytosol] => NADP+ [cytosol] + prostaglandin E1 [cytosol]
   Genes: DHRS4

14. (reversible) (arm)
   NADP+ + prostaglandin E1 => pmet_HMR_8546_REV  (cytosol)
   Genes: DHRS4 or CBR1 or CBR3

15. (reversible) (No1)
   1.1431e-06 prot_Q9BTZ2 [extracellular] + pmet_HMR_8546_REV [cytosol] => (13E)-11alpha-hydroxy-9,15-dioxoprost-13-enoate [cytosol] + H+ [cytosol] + NADPH [cytosol]
   Genes: DHRS4

16. (reversible) (No2)
   1.1431e-06 prot_P16152 [extracellular] + pmet_HMR_8546_REV [cytosol] => (13E)-11alpha-hydroxy-9,15-dioxoprost-13-enoate [cytosol] + H+ [cytosol] + NADPH [cytosol]
   Genes: CBR1

17. (reversible) (No3)
   1.1431e-06 prot_O75828 [extracellular] + pmet_HMR_8546_REV [cytosol] => (13E)-11alpha-hydroxy-9,15-dioxoprost-13-enoate [cytosol] + H+ [cytosol] + NADPH [cytosol]
   Genes: CBR3

18. (No2)
   1.5518e-06 prot_P16152 [extracellular] + pmet_HMR_8546 [cytosol] => NADP+ [cytosol] + prostaglandin E1 [cytosol]
   Genes: CBR1

19. (No3)
   1.5518e-06 prot_O75828 [extracellular] + pmet_HMR_8546 [cytosol] => NADP+ [cytosol] + prostaglandin E1 [cytosol]
   Genes: CBR3

20. (arm)
   H2O + leukotriene C4 => pmet_HMR_8548  (endoplasmic reticulum)
   Genes: GGT1 or GGT7

21. (No1)
   2.4155e-07 prot_P19440 [extracellular] + pmet_HMR_8548 [endoplasmic reticulum] => glutamate [endoplasmic reticulum] + LTD4 [endoplasmic reticulum]
   Genes: GGT1

22. (reversible) (arm)
   glutamate + LTD4 => pmet_HMR_8548_REV  (endoplasmic reticulum)
   Genes: GGT1 or GGT7

23. (reversible) (No1)
   2.4155e-07 prot_P19440 [extracellular] + pmet_HMR_8548_REV [endoplasmic reticulum] => H2O [endoplasmic reticulum] + leukotriene C4 [endoplasmic reticulum]
   Genes: GGT1

24. (reversible) (No2)
   2.4155e-07 prot_Q9UJ14 [extracellular] + pmet_HMR_8548_REV [endoplasmic reticulum] => H2O [endoplasmic reticulum] + leukotriene C4 [endoplasmic reticulum]
   Genes: GGT7

25. (No2)
   2.4155e-07 prot_Q9UJ14 [extracellular] + pmet_HMR_8548 [endoplasmic reticulum] => glutamate [endoplasmic reticulum] + LTD4 [endoplasmic reticulum]
   Genes: GGT7

26. (No1)
   prostaglandin D2 [endoplasmic reticulum] + 0.00010522 prot_P41222 [extracellular] => prostaglandin H2 [endoplasmic reticulum]
   Genes: PTGDS

27. (reversible) (No1)
   prostaglandin H2 [endoplasmic reticulum] + 0.00010522 prot_P41222 [extracellular] => prostaglandin D2 [endoplasmic reticulum]
   Genes: PTGDS

28. (reversible) (arm)
   prostaglandin H2 => pmet_HMR_8560_REV  (endoplasmic reticulum)
   Genes: PTGES3 or PTGES2 or PTGES

29. (reversible) (No1)
   5.5556e-06 prot_Q15185 [extracellular] + pmet_HMR_8560_REV [endoplasmic reticulum] => prostaglandin E2 [endoplasmic reticulum]
   Genes: PTGES3

30. (arm)
   prostaglandin E2 => pmet_HMR_8560  (endoplasmic reticulum)
   Genes: PTGES3 or PTGES2 or PTGES

31. (No1)
   3.7037e-06 prot_Q15185 [extracellular] + pmet_HMR_8560 [endoplasmic reticulum] => prostaglandin H2 [endoplasmic reticulum]
   Genes: PTGES3

32. (No2)
   3.7037e-06 prot_Q9H7Z7 [extracellular] + pmet_HMR_8560 [endoplasmic reticulum] => prostaglandin H2 [endoplasmic reticulum]
   Genes: PTGES2

33. (No3)
   3.7037e-06 prot_O14684 [extracellular] + pmet_HMR_8560 [endoplasmic reticulum] => prostaglandin H2 [endoplasmic reticulum]
   Genes: PTGES

34. (reversible) (No2)
   5.5556e-06 prot_Q9H7Z7 [extracellular] + pmet_HMR_8560_REV [endoplasmic reticulum] => prostaglandin E2 [endoplasmic reticulum]
   Genes: PTGES2

35. (reversible) (No3)
   5.5556e-06 prot_O14684 [extracellular] + pmet_HMR_8560_REV [endoplasmic reticulum] => prostaglandin E2 [endoplasmic reticulum]
   Genes: PTGES

36. Long-Chain-Fatty-Acid- Coenzyme A Ligase (arm)
   6,7-dihydro-5-oxo-12-epi-LTB4 + ATP + CoA => pmet_RE3335M  (mitochondria)
   Genes: ACSL4 or ACSL3 or ACSL1

37. Long-Chain-Fatty-Acid- Coenzyme A Ligase (No1)
   0.0095785 prot_O60488 [extracellular] + pmet_RE3335M [mitochondria] => 5-oxo-12(R)-hydroxy-eicosa-(8E,10E,14Z)-trienoyl-CoA [mitochondria] + AMP [mitochondria] + PPi [mitochondria]
   Genes: ACSL4

38. Long-Chain-Fatty-Acid- Coenzyme A Ligase (reversible) (arm)
   5-oxo-12(R)-hydroxy-eicosa-(8E,10E,14Z)-trienoyl-CoA + AMP + PPi => pmet_RE3335M_REV  (mitochondria)
   Genes: ACSL4 or ACSL3 or ACSL1

39. Long-Chain-Fatty-Acid- Coenzyme A Ligase (reversible) (No1)
   0.00023148 prot_O60488 [extracellular] + pmet_RE3335M_REV [mitochondria] => 6,7-dihydro-5-oxo-12-epi-LTB4 [mitochondria] + ATP [mitochondria] + CoA [mitochondria]
   Genes: ACSL4

40. Long-Chain-Fatty-Acid- Coenzyme A Ligase (reversible) (No2)
   0.00023148 prot_O95573 [extracellular] + pmet_RE3335M_REV [mitochondria] => 6,7-dihydro-5-oxo-12-epi-LTB4 [mitochondria] + ATP [mitochondria] + CoA [mitochondria]
   Genes: ACSL3

41. Long-Chain-Fatty-Acid- Coenzyme A Ligase (reversible) (No3)
   0.00023148 prot_P33121 [extracellular] + pmet_RE3335M_REV [mitochondria] => 6,7-dihydro-5-oxo-12-epi-LTB4 [mitochondria] + ATP [mitochondria] + CoA [mitochondria]
   Genes: ACSL1

42. Long-Chain-Fatty-Acid- Coenzyme A Ligase (No2)
   0.0095785 prot_O95573 [extracellular] + pmet_RE3335M [mitochondria] => 5-oxo-12(R)-hydroxy-eicosa-(8E,10E,14Z)-trienoyl-CoA [mitochondria] + AMP [mitochondria] + PPi [mitochondria]
   Genes: ACSL3

43. Long-Chain-Fatty-Acid- Coenzyme A Ligase (No3)
   0.0095785 prot_P33121 [extracellular] + pmet_RE3335M [mitochondria] => 5-oxo-12(R)-hydroxy-eicosa-(8E,10E,14Z)-trienoyl-CoA [mitochondria] + AMP [mitochondria] + PPi [mitochondria]
   Genes: ACSL1

44. Long-Chain-Fatty-Acid- Coenzyme A Ligase (arm)
   6,7-dihydro-5-oxo-12-epi-LTB4 + ATP + CoA => pmet_RE3335R  (endoplasmic reticulum)
   Genes: ACSL4 or ACSL3 or ACSL1

45. Long-Chain-Fatty-Acid- Coenzyme A Ligase (No1)
   0.0095785 prot_O60488 [extracellular] + pmet_RE3335R [endoplasmic reticulum] => 5-oxo-12(R)-hydroxy-eicosa-(8E,10E,14Z)-trienoyl-CoA [endoplasmic reticulum] + AMP [endoplasmic reticulum] + PPi [endoplasmic reticulum]
   Genes: ACSL4

46. Long-Chain-Fatty-Acid- Coenzyme A Ligase (reversible) (arm)
   5-oxo-12(R)-hydroxy-eicosa-(8E,10E,14Z)-trienoyl-CoA + AMP + PPi => pmet_RE3335R_REV  (endoplasmic reticulum)
   Genes: ACSL4 or ACSL3 or ACSL1

47. Long-Chain-Fatty-Acid- Coenzyme A Ligase (reversible) (No1)
   0.00023148 prot_O60488 [extracellular] + pmet_RE3335R_REV [endoplasmic reticulum] => 6,7-dihydro-5-oxo-12-epi-LTB4 [endoplasmic reticulum] + ATP [endoplasmic reticulum] + CoA [endoplasmic reticulum]
   Genes: ACSL4

48. Long-Chain-Fatty-Acid- Coenzyme A Ligase (reversible) (No2)
   0.00023148 prot_O95573 [extracellular] + pmet_RE3335R_REV [endoplasmic reticulum] => 6,7-dihydro-5-oxo-12-epi-LTB4 [endoplasmic reticulum] + ATP [endoplasmic reticulum] + CoA [endoplasmic reticulum]
   Genes: ACSL3

49. Long-Chain-Fatty-Acid- Coenzyme A Ligase (reversible) (No3)
   0.00023148 prot_P33121 [extracellular] + pmet_RE3335R_REV [endoplasmic reticulum] => 6,7-dihydro-5-oxo-12-epi-LTB4 [endoplasmic reticulum] + ATP [endoplasmic reticulum] + CoA [endoplasmic reticulum]
   Genes: ACSL1

50. Long-Chain-Fatty-Acid- Coenzyme A Ligase (No2)
   0.0095785 prot_O95573 [extracellular] + pmet_RE3335R [endoplasmic reticulum] => 5-oxo-12(R)-hydroxy-eicosa-(8E,10E,14Z)-trienoyl-CoA [endoplasmic reticulum] + AMP [endoplasmic reticulum] + PPi [endoplasmic reticulum]
   Genes: ACSL3

51. Long-Chain-Fatty-Acid- Coenzyme A Ligase (No3)
   0.0095785 prot_P33121 [extracellular] + pmet_RE3335R [endoplasmic reticulum] => 5-oxo-12(R)-hydroxy-eicosa-(8E,10E,14Z)-trienoyl-CoA [endoplasmic reticulum] + AMP [endoplasmic reticulum] + PPi [endoplasmic reticulum]
   Genes: ACSL1

52. Long-Chain-Fatty-Acid- Coenzyme A Ligase (arm)
   6,7-dihydro-5-oxo-12-epi-LTB4 + ATP + CoA => pmet_RE3335X  (peroxisome)
   Genes: ACSL4 or ACSL3 or ACSL1

53. Long-Chain-Fatty-Acid- Coenzyme A Ligase (No1)
   0.0095785 prot_O60488 [extracellular] + pmet_RE3335X [peroxisome] => 5-oxo-12(R)-hydroxy-eicosa-(8E,10E,14Z)-trienoyl-CoA [peroxisome] + AMP [peroxisome] + PPi [peroxisome]
   Genes: ACSL4

54. Long-Chain-Fatty-Acid- Coenzyme A Ligase (reversible) (arm)
   5-oxo-12(R)-hydroxy-eicosa-(8E,10E,14Z)-trienoyl-CoA + AMP + PPi => pmet_RE3335X_REV  (peroxisome)
   Genes: ACSL4 or ACSL3 or ACSL1

55. Long-Chain-Fatty-Acid- Coenzyme A Ligase (reversible) (No1)
   0.00023148 prot_O60488 [extracellular] + pmet_RE3335X_REV [peroxisome] => 6,7-dihydro-5-oxo-12-epi-LTB4 [peroxisome] + ATP [peroxisome] + CoA [peroxisome]
   Genes: ACSL4

56. Long-Chain-Fatty-Acid- Coenzyme A Ligase (reversible) (No2)
   0.00023148 prot_O95573 [extracellular] + pmet_RE3335X_REV [peroxisome] => 6,7-dihydro-5-oxo-12-epi-LTB4 [peroxisome] + ATP [peroxisome] + CoA [peroxisome]
   Genes: ACSL3

57. Long-Chain-Fatty-Acid- Coenzyme A Ligase (reversible) (No3)
   0.00023148 prot_P33121 [extracellular] + pmet_RE3335X_REV [peroxisome] => 6,7-dihydro-5-oxo-12-epi-LTB4 [peroxisome] + ATP [peroxisome] + CoA [peroxisome]
   Genes: ACSL1

58. Long-Chain-Fatty-Acid- Coenzyme A Ligase (No2)
   0.0095785 prot_O95573 [extracellular] + pmet_RE3335X [peroxisome] => 5-oxo-12(R)-hydroxy-eicosa-(8E,10E,14Z)-trienoyl-CoA [peroxisome] + AMP [peroxisome] + PPi [peroxisome]
   Genes: ACSL3

59. Long-Chain-Fatty-Acid- Coenzyme A Ligase (No3)
   0.0095785 prot_P33121 [extracellular] + pmet_RE3335X [peroxisome] => 5-oxo-12(R)-hydroxy-eicosa-(8E,10E,14Z)-trienoyl-CoA [peroxisome] + AMP [peroxisome] + PPi [peroxisome]
   Genes: ACSL1

60. Long-Chain-Fatty-Acid- Coenzyme A Ligase (arm)
   10,11-dihydro-12-epi-LTB4 + ATP + CoA => pmet_RE3446M  (mitochondria)
   Genes: ACSL4 or ACSL3 or ACSL1

61. Long-Chain-Fatty-Acid- Coenzyme A Ligase (No1)
   0.0095785 prot_O60488 [extracellular] + pmet_RE3446M [mitochondria] => 10,11-dihydro-LTB4-CoA [mitochondria] + AMP [mitochondria] + PPi [mitochondria]
   Genes: ACSL4

62. Long-Chain-Fatty-Acid- Coenzyme A Ligase (reversible) (arm)
   10,11-dihydro-LTB4-CoA + AMP + PPi => pmet_RE3446M_REV  (mitochondria)
   Genes: ACSL4 or ACSL3 or ACSL1

63. Long-Chain-Fatty-Acid- Coenzyme A Ligase (reversible) (No1)
   0.00023148 prot_O60488 [extracellular] + pmet_RE3446M_REV [mitochondria] => 10,11-dihydro-12-epi-LTB4 [mitochondria] + ATP [mitochondria] + CoA [mitochondria]
   Genes: ACSL4

64. Long-Chain-Fatty-Acid- Coenzyme A Ligase (reversible) (No2)
   0.00023148 prot_O95573 [extracellular] + pmet_RE3446M_REV [mitochondria] => 10,11-dihydro-12-epi-LTB4 [mitochondria] + ATP [mitochondria] + CoA [mitochondria]
   Genes: ACSL3

65. Long-Chain-Fatty-Acid- Coenzyme A Ligase (reversible) (No3)
   0.00023148 prot_P33121 [extracellular] + pmet_RE3446M_REV [mitochondria] => 10,11-dihydro-12-epi-LTB4 [mitochondria] + ATP [mitochondria] + CoA [mitochondria]
   Genes: ACSL1

66. Long-Chain-Fatty-Acid- Coenzyme A Ligase (No2)
   0.0095785 prot_O95573 [extracellular] + pmet_RE3446M [mitochondria] => 10,11-dihydro-LTB4-CoA [mitochondria] + AMP [mitochondria] + PPi [mitochondria]
   Genes: ACSL3

67. Long-Chain-Fatty-Acid- Coenzyme A Ligase (No3)
   0.0095785 prot_P33121 [extracellular] + pmet_RE3446M [mitochondria] => 10,11-dihydro-LTB4-CoA [mitochondria] + AMP [mitochondria] + PPi [mitochondria]
   Genes: ACSL1

68. Long-Chain-Fatty-Acid- Coenzyme A Ligase (arm)
   ATP + CoA + 10,11-dihydro-12-epi-LTB4 => pmet_RE3446R  (endoplasmic reticulum)
   Genes: ACSL4 or ACSL3 or ACSL1

69. Long-Chain-Fatty-Acid- Coenzyme A Ligase (No1)
   0.0095785 prot_O60488 [extracellular] + pmet_RE3446R [endoplasmic reticulum] => 10,11-dihydro-LTB4-CoA [endoplasmic reticulum] + AMP [endoplasmic reticulum] + PPi [endoplasmic reticulum]
   Genes: ACSL4

70. Long-Chain-Fatty-Acid- Coenzyme A Ligase (reversible) (arm)
   10,11-dihydro-LTB4-CoA + AMP + PPi => pmet_RE3446R_REV  (endoplasmic reticulum)
   Genes: ACSL4 or ACSL3 or ACSL1

71. Long-Chain-Fatty-Acid- Coenzyme A Ligase (reversible) (No1)
   0.00023148 prot_O60488 [extracellular] + pmet_RE3446R_REV [endoplasmic reticulum] => ATP [endoplasmic reticulum] + CoA [endoplasmic reticulum] + 10,11-dihydro-12-epi-LTB4 [endoplasmic reticulum]
   Genes: ACSL4

72. Long-Chain-Fatty-Acid- Coenzyme A Ligase (reversible) (No2)
   0.00023148 prot_O95573 [extracellular] + pmet_RE3446R_REV [endoplasmic reticulum] => ATP [endoplasmic reticulum] + CoA [endoplasmic reticulum] + 10,11-dihydro-12-epi-LTB4 [endoplasmic reticulum]
   Genes: ACSL3

73. Long-Chain-Fatty-Acid- Coenzyme A Ligase (reversible) (No3)
   0.00023148 prot_P33121 [extracellular] + pmet_RE3446R_REV [endoplasmic reticulum] => ATP [endoplasmic reticulum] + CoA [endoplasmic reticulum] + 10,11-dihydro-12-epi-LTB4 [endoplasmic reticulum]
   Genes: ACSL1

74. Long-Chain-Fatty-Acid- Coenzyme A Ligase (No2)
   0.0095785 prot_O95573 [extracellular] + pmet_RE3446R [endoplasmic reticulum] => 10,11-dihydro-LTB4-CoA [endoplasmic reticulum] + AMP [endoplasmic reticulum] + PPi [endoplasmic reticulum]
   Genes: ACSL3

75. Long-Chain-Fatty-Acid- Coenzyme A Ligase (No3)
   0.0095785 prot_P33121 [extracellular] + pmet_RE3446R [endoplasmic reticulum] => 10,11-dihydro-LTB4-CoA [endoplasmic reticulum] + AMP [endoplasmic reticulum] + PPi [endoplasmic reticulum]
   Genes: ACSL1

76. Long-Chain-Fatty-Acid- Coenzyme A Ligase (arm)
   10,11-dihydro-12-epi-LTB4 + ATP + CoA => pmet_RE3446X  (peroxisome)
   Genes: ACSL4 or ACSL3 or ACSL1

77. Long-Chain-Fatty-Acid- Coenzyme A Ligase (No1)
   0.0095785 prot_O60488 [extracellular] + pmet_RE3446X [peroxisome] => 10,11-dihydro-LTB4-CoA [peroxisome] + AMP [peroxisome] + PPi [peroxisome]
   Genes: ACSL4

78. Long-Chain-Fatty-Acid- Coenzyme A Ligase (reversible) (arm)
   10,11-dihydro-LTB4-CoA + AMP + PPi => pmet_RE3446X_REV  (peroxisome)
   Genes: ACSL4 or ACSL3 or ACSL1

79. Long-Chain-Fatty-Acid- Coenzyme A Ligase (reversible) (No1)
   0.00023148 prot_O60488 [extracellular] + pmet_RE3446X_REV [peroxisome] => 10,11-dihydro-12-epi-LTB4 [peroxisome] + ATP [peroxisome] + CoA [peroxisome]
   Genes: ACSL4

80. Long-Chain-Fatty-Acid- Coenzyme A Ligase (reversible) (No2)
   0.00023148 prot_O95573 [extracellular] + pmet_RE3446X_REV [peroxisome] => 10,11-dihydro-12-epi-LTB4 [peroxisome] + ATP [peroxisome] + CoA [peroxisome]
   Genes: ACSL3

81. Long-Chain-Fatty-Acid- Coenzyme A Ligase (reversible) (No3)
   0.00023148 prot_P33121 [extracellular] + pmet_RE3446X_REV [peroxisome] => 10,11-dihydro-12-epi-LTB4 [peroxisome] + ATP [peroxisome] + CoA [peroxisome]
   Genes: ACSL1

82. Long-Chain-Fatty-Acid- Coenzyme A Ligase (No2)
   0.0095785 prot_O95573 [extracellular] + pmet_RE3446X [peroxisome] => 10,11-dihydro-LTB4-CoA [peroxisome] + AMP [peroxisome] + PPi [peroxisome]
   Genes: ACSL3

83. Long-Chain-Fatty-Acid- Coenzyme A Ligase (No3)
   0.0095785 prot_P33121 [extracellular] + pmet_RE3446X [peroxisome] => 10,11-dihydro-LTB4-CoA [peroxisome] + AMP [peroxisome] + PPi [peroxisome]
   Genes: ACSL1

84. Formation of 15-Keto-Prostaglandin F2A (No1)
   NAD+ [cytosol] + prostaglandin F2alpha [cytosol] + 5.9102e-06 prot_P15428 [extracellular] => H+ [cytosol] + NADH [cytosol] + 15-Keto-Prostaglandin F2A [cytosol]
   Genes: HPGD

85. Formation of 15-Keto-Prostaglandin F2A (reversible) (No1)
   H+ [cytosol] + NADH [cytosol] + 15-Keto-Prostaglandin F2A [cytosol] + 5.5556e-06 prot_P15428 [extracellular] => NAD+ [cytosol] + prostaglandin F2alpha [cytosol]
   Genes: HPGD

Subsystem: Eicosanoid metabolism